One subsystem of Path2Models BMID000000141399, a genome-scale metabolic model of Dechloromonas aromatica (strain RCB): 6 reactions and 5 genes.
The model assigns no subsystems; reactions are grouped by the KEGG pathway of their KEGG reaction, so a group may be only a fragment of its pathway. Arrows are two-way because the pipeline did not curate directions.

1. 4,5:9,10-diseco-3-hydroxy-5,9,17-trioxoandrosta-1(10),2-diene-4-oate hydrolase ( (2Z,4Z)-2-hydroxyhexa-2,4-dienoate-forming), EC 3.7.1.17
   H2O + 3-Hydroxy-5,9,17-trioxo-4,5:9,10-disecoandrosta-1(10),2-dien-4-oate <-> H(+) + 2-Hydroxy-cis-hex-2,4-dienoate + 9,17-dioxo-1,2,3,4,10,19-hexanorandrostan-5-oate  (intracellular)
   Genes: MetaCyc_GI5B_1412_MONOMER

2. 3,4-Dihydroxy-9,10-secoandrosta-1,3,5(10)-triene-9,17-dione:oxygen 4,5-oxidoreductase (decyclizing), EC 1.13.11.25
   H(+) + 3-Hydroxy-5,9,17-trioxo-4,5:9,10-disecoandrosta-1(10),2-dien-4-oate <-> 3,4-dihydroxy-9,10-secoandrosta-1,3,5(10)-triene-9,17-dione + dioxygen  (intracellular)
   Genes: MetaCyc_GI5B_1386_MONOMER

3. 3-hydroxy-9,10-secoandrosta-1,3,5(10)-triene-9,17-dione,FMNH2:oxygen oxidoreductase, EC 1.14.14.12
   H(+) + H2O + 3,4-dihydroxy-9,10-secoandrosta-1,3,5(10)-triene-9,17-dione + flavin mononucleotide <-> FMNH2 + dioxygen + 3-hydroxy-9,10-secoandrosta-1,3,5(10)-triene-9,17-dione  (intracellular)
   Genes: Daro_0902 or MetaCyc_GI5B_936_MONOMER

4. R09885
   3-hydroxy-9,10-secoandrosta-1,3,5(10)-triene-9,17-dione <-> 9alpha-hydroxyandrosta-1,4-diene-3,17-dione  (intracellular)

5. androsta-1,4-diene-3,17-dione,NADH:oxygen oxidoreductase (9alpha-hydroxylating), EC 1.14.13.142
   H2O + 9alpha-hydroxyandrosta-1,4-diene-3,17-dione + NAD(+) <-> H(+) + NADH(2-) + androsta-1,4-diene-3,17-dione + dioxygen  (intracellular)
   Genes: MetaCyc_GI5B_394_MONOMER

6. androstenedione:acceptor Delta1-oxidoreductase, EC 1.3.99.4
   androstenedione + an oxidized electron acceptor <-> AH2 + androsta-1,4-diene-3,17-dione  (intracellular)

Subsystem: Steroid degradation